Organism: Homo sapiens
EC: 3.1.4.54
Location: Membrane
General function: Involved in metal ion binding
Specific function: Hydrolyzes N-acyl-phosphatidylethanolamines (NAPEs) to produce N-acylethanolamines (NAEs) and phosphatidic acid. Responsible for the generation of anandamide (N-arachidonoylethanolamine), the ligand of cannabinoid and vanilloid receptors (By similarity).

## Reactions
An N-acylphosphatidylethanolamine + Water = an N-acylethanolamine + a 1,2-diacylglycerol 3-phosphate (experimental data)

## Pathways
Retrograde endocannabinoid signaling (map04723)

## Associated metabolites
PE(14:0/14:0); PE(14:0/14:1(9Z)); PE(14:0/15:0); PE(14:0/16:0); PE(14:0/16:1(9Z)); PE(14:0/18:0); PE(14:0/18:1(11Z)); PE(14:0/18:1(9Z)); PE(14:0/18:2(9Z,12Z)); PE(14:0/18:3(6Z,9Z,12Z)); PE(14:0/18:3(9Z,12Z,15Z)); PE(14:0/18:4(6Z,9Z,12Z,15Z)); PE(14:0/20:0); PE(14:0/20:1(11Z)); PE(14:0/20:2(11Z,14Z)); PE(14:0/20:3(5Z,8Z,11Z)); PE(14:0/20:3(8Z,11Z,14Z)); PE(14:0/20:4(5Z,8Z,11Z,14Z)); PE(14:0/20:4(8Z,11Z,14Z,17Z)); PE(14:0/20:5(5Z,8Z,11Z,14Z,17Z)); PE(14:0/22:0); PE(14:0/22:1(13Z)); PE(14:0/22:2(13Z,16Z)); PE(14:0/22:4(7Z,10Z,13Z,16Z)); PE(14:0/22:5(4Z,7Z,10Z,13Z,16Z)); PE(14:0/22:5(7Z,10Z,13Z,16Z,19Z)); PE(14:0/22:6(4Z,7Z,10Z,13Z,16Z,19Z)); PE(14:0/24:0); PE(14:0/24:1(15Z)); PE(14:0/P-16:0); PE(14:0/P-18:0); PE(14:0/P-18:1(11Z)); PE(14:0/P-18:1(9Z)); PE(14:1(9Z)/14:0); PE(14:1(9Z)/14:1(9Z)); PE(14:1(9Z)/15:0); PE(14:1(9Z)/16:0); PE(14:1(9Z)/16:1(9Z)); PE(14:1(9Z)/18:0); PE(14:1(9Z)/18:1(11Z)); PE(14:1(9Z)/18:1(9Z)); PE(14:1(9Z)/18:2(9Z,12Z)); PE(14:1(9Z)/18:3(6Z,9Z,12Z)); PE(14:1(9Z)/18:3(9Z,12Z,15Z)); PE(14:1(9Z)/18:4(6Z,9Z,12Z,15Z)); PE(14:1(9Z)/20:0); PE(14:1(9Z)/20:1(11Z)); PE(14:1(9Z)/20:2(11Z,14Z)); PE(14:1(9Z)/20:3(5Z,8Z,11Z)); PE(14:1(9Z)/20:3(8Z,11Z,14Z)); PE(14:1(9Z)/20:4(5Z,8Z,11Z,14Z)); PE(14:1(9Z)/20:4(8Z,11Z,14Z,17Z)); PE(14:1(9Z)/20:5(5Z,8Z,11Z,14Z,17Z)); PE(14:1(9Z)/22:0); PE(14:1(9Z)/22:1(13Z)); PE(14:1(9Z)/22:2(13Z,16Z)); PE(14:1(9Z)/22:4(7Z,10Z,13Z,16Z)); PE(14:1(9Z)/22:5(4Z,7Z,10Z,13Z,16Z)); PE(14:1(9Z)/22:5(7Z,10Z,13Z,16Z,19Z)); PE(14:1(9Z)/22:6(4Z,7Z,10Z,13Z,16Z,19Z)); PE(14:1(9Z)/24:0); PE(14:1(9Z)/24:1(15Z)); PE(14:1(9Z)/P-16:0); PE(14:1(9Z)/P-18:0); PE(14:1(9Z)/P-18:1(11Z)); PE(14:1(9Z)/P-18:1(9Z)); PE(15:0/14:0); PE(15:0/14:1(9Z)); PE(15:0/15:0); PE(15:0/16:0); PE(15:0/16:1(9Z)); PE(15:0/18:0); PE(15:0/18:1(11Z)); PE(15:0/18:1(9Z)); PE(15:0/18:2(9Z,12Z)); PE(15:0/18:3(6Z,9Z,12Z)); PE(15:0/18:3(9Z,12Z,15Z)); PE(15:0/18:4(6Z,9Z,12Z,15Z)); PE(15:0/20:0); PE(15:0/20:1(11Z)); PE(15:0/20:2(11Z,14Z)); PE(15:0/20:3(5Z,8Z,11Z)); PE(15:0/20:3(8Z,11Z,14Z)); PE(15:0/20:4(5Z,8Z,11Z,14Z)); PE(15:0/20:4(8Z,11Z,14Z,17Z)); PE(15:0/20:5(5Z,8Z,11Z,14Z,17Z)); PE(15:0/22:0); PE(15:0/22:1(13Z)); PE(15:0/22:2(13Z,16Z)); PE(15:0/22:4(7Z,10Z,13Z,16Z)); PE(15:0/22:5(4Z,7Z,10Z,13Z,16Z)); PE(15:0/22:5(7Z,10Z,13Z,16Z,19Z)); PE(15:0/22:6(4Z,7Z,10Z,13Z,16Z,19Z)); PE(15:0/24:0); PE(15:0/24:1(15Z)); PE(15:0/P-16:0); PE(15:0/P-18:0); PE(15:0/P-18:1(11Z)); PE(15:0/P-18:1(9Z)); PE(16:0/14:0); PE(16:0/14:1(9Z)); PE(16:0/15:0); PE(16:0/16:0); PE(16:0/16:1(9Z)); PE(16:0/18:0); PE(16:0/18:1(11Z)); PE(16:0/18:1(9Z)); PE(16:0/18:2(9Z,12Z)); PE(16:0/18:3(6Z,9Z,12Z)); PE(16:0/18:3(9Z,12Z,15Z)); PE(16:0/18:4(6Z,9Z,12Z,15Z)); PE(16:0/20:0); PE(16:0/20:1(11Z)); PE(16:0/20:2(11Z,14Z)); PE(16:0/20:3(5Z,8Z,11Z)); PE(16:0/20:3(8Z,11Z,14Z)); PE(16:0/20:4(5Z,8Z,11Z,14Z)); PE(16:0/20:4(8Z,11Z,14Z,17Z)); PE(16:0/20:5(5Z,8Z,11Z,14Z,17Z)); PE(16:0/22:0); PE(16:0/22:1(13Z)); PE(16:0/22:2(13Z,16Z)); PE(16:0/22:4(7Z,10Z,13Z,16Z)); PE(16:0/22:5(4Z,7Z,10Z,13Z,16Z)); PE(16:0/22:5(7Z,10Z,13Z,16Z,19Z)); PE(16:0/22:6(4Z,7Z,10Z,13Z,16Z,19Z)); PE(16:0/24:0); PE(16:0/24:1(15Z)); PE(16:0/P-16:0); PE(16:0/P-18:0); PE(16:0/P-18:1(11Z)); PE(16:0/P-18:1(9Z)); PE(16:1(9Z)/14:0); PE(16:1(9Z)/14:1(9Z)); PE(16:1(9Z)/15:0); PE(16:1(9Z)/16:0); PE(16:1(9Z)/16:1(9Z)); PE(16:1(9Z)/18:0); PE(16:1(9Z)/18:1(11Z)); PE(16:1(9Z)/18:1(9Z)); PE(16:1(9Z)/18:2(9Z,12Z)); PE(16:1(9Z)/18:3(6Z,9Z,12Z)); PE(16:1(9Z)/18:3(9Z,12Z,15Z)); PE(16:1(9Z)/18:4(6Z,9Z,12Z,15Z)); PE(16:1(9Z)/20:0); PE(16:1(9Z)/20:1(11Z)); PE(16:1(9Z)/20:2(11Z,14Z)); PE(16:1(9Z)/20:3(5Z,8Z,11Z)); PE(16:1(9Z)/20:3(8Z,11Z,14Z)); PE(16:1(9Z)/20:4(5Z,8Z,11Z,14Z)); PE(16:1(9Z)/20:4(8Z,11Z,14Z,17Z)); PE(16:1(9Z)/20:5(5Z,8Z,11Z,14Z,17Z)); PE(16:1(9Z)/22:0); PE(16:1(9Z)/22:1(13Z)); PE(16:1(9Z)/22:2(13Z,16Z)); PE(16:1(9Z)/22:4(7Z,10Z,13Z,16Z)); PE(16:1(9Z)/22:5(4Z,7Z,10Z,13Z,16Z)); PE(16:1(9Z)/22:5(7Z,10Z,13Z,16Z,19Z)); PE(16:1(9Z)/22:6(4Z,7Z,10Z,13Z,16Z,19Z)); PE(16:1(9Z)/24:0); PE(16:1(9Z)/24:1(15Z)); PE(16:1(9Z)/P-16:0); PE(16:1(9Z)/P-18:0); PE(16:1(9Z)/P-18:1(11Z)); PE(16:1(9Z)/P-18:1(9Z)); PE(18:0/14:0); PE(18:0/14:1(9Z)); PE(18:0/15:0); PE(18:0/16:0); PE(18:0/16:1(9Z)); PE(18:0/18:0); PE(18:0/18:1(11Z)); PE(18:0/18:1(9Z)); PE(18:0/18:2(9Z,12Z)); PE(18:0/18:3(6Z,9Z,12Z)); PE(18:0/18:3(9Z,12Z,15Z)); PE(18:0/18:4(6Z,9Z,12Z,15Z)); PE(18:0/20:0); PE(18:0/20:1(11Z)); PE(18:0/20:2(11Z,14Z)); PE(18:0/20:3(5Z,8Z,11Z)); PE(18:0/20:3(8Z,11Z,14Z)); PE(18:0/20:4(5Z,8Z,11Z,14Z)); PE(18:0/20:4(8Z,11Z,14Z,17Z)); PE(18:0/20:5(5Z,8Z,11Z,14Z,17Z)); PE(18:0/22:0); PE(18:0/22:1(13Z)); PE(18:0/22:2(13Z,16Z)); PE(18:0/22:4(7Z,10Z,13Z,16Z)); PE(18:0/22:5(4Z,7Z,10Z,13Z,16Z)); PE(18:0/22:5(7Z,10Z,13Z,16Z,19Z)); PE(18:0/22:6(4Z,7Z,10Z,13Z,16Z,19Z)); PE(18:0/24:0); PE(18:0/24:1(15Z)); PE(18:0/P-16:0); PE(18:0/P-18:0); PE(18:0/P-18:1(11Z)); PE(18:0/P-18:1(9Z)); PE(18:1(11Z)/14:0); PE(18:1(11Z)/14:1(9Z)); PE(18:1(11Z)/15:0); PE(18:1(11Z)/16:0); PE(18:1(11Z)/16:1(9Z)); PE(18:1(11Z)/18:0); PE(18:1(11Z)/18:1(11Z)); PE(18:1(11Z)/18:1(9Z)); PE(18:1(11Z)/18:2(9Z,12Z)); PE(18:1(11Z)/18:3(6Z,9Z,12Z)); PE(18:1(11Z)/18:3(9Z,12Z,15Z)); PE(18:1(11Z)/18:4(6Z,9Z,12Z,15Z)); PE(18:1(11Z)/20:0); PE(18:1(11Z)/20:1(11Z)); PE(18:1(11Z)/20:2(11Z,14Z)); PE(18:1(11Z)/20:3(5Z,8Z,11Z)); PE(18:1(11Z)/20:3(8Z,11Z,14Z)); PE(18:1(11Z)/20:4(5Z,8Z,11Z,14Z)); PE(18:1(11Z)/20:4(8Z,11Z,14Z,17Z)); PE(18:1(11Z)/20:5(5Z,8Z,11Z,14Z,17Z)); PE(18:1(11Z)/22:0); PE(18:1(11Z)/22:1(13Z)); PE(18:1(11Z)/22:2(13Z,16Z)); PE(18:1(11Z)/22:4(7Z,10Z,13Z,16Z)); PE(18:1(11Z)/22:5(4Z,7Z,10Z,13Z,16Z)); PE(18:1(11Z)/22:5(7Z,10Z,13Z,16Z,19Z)); PE(18:1(11Z)/22:6(4Z,7Z,10Z,13Z,16Z,19Z)); PE(18:1(11Z)/24:0); PE(18:1(11Z)/24:1(15Z)); PE(18:1(11Z)/P-16:0); PE(18:1(11Z)/P-18:0); PE(18:1(11Z)/P-18:1(11Z)); PE(18:1(11Z)/P-18:1(9Z)); PE(18:1(9Z)/14:0); PE(18:1(9Z)/14:1(9Z)); PE(18:1(9Z)/15:0); PE(18:1(9Z)/16:0); PE(18:1(9Z)/16:1(9Z)); PE(18:1(9Z)/18:0); PE(18:1(9Z)/18:1(11Z)); PE(18:1(9Z)/18:1(9Z)); PE(18:1(9Z)/18:2(9Z,12Z)); PE(18:1(9Z)/18:3(6Z,9Z,12Z)); PE(18:1(9Z)/18:3(9Z,12Z,15Z)); PE(18:1(9Z)/18:4(6Z,9Z,12Z,15Z)); PE(18:1(9Z)/20:0); PE(18:1(9Z)/20:1(11Z)); PE(18:1(9Z)/20:2(11Z,14Z)); PE(18:1(9Z)/20:3(5Z,8Z,11Z)); PE(18:1(9Z)/20:3(8Z,11Z,14Z)); PE(18:1(9Z)/20:4(5Z,8Z,11Z,14Z)); PE(18:1(9Z)/20:4(8Z,11Z,14Z,17Z)); PE(18:1(9Z)/20:5(5Z,8Z,11Z,14Z,17Z)); PE(18:1(9Z)/22:0); PE(18:1(9Z)/22:1(13Z)); PE(18:1(9Z)/22:2(13Z,16Z)); PE(18:1(9Z)/22:4(7Z,10Z,13Z,16Z)); PE(18:1(9Z)/22:5(4Z,7Z,10Z,13Z,16Z)); PE(18:1(9Z)/22:5(7Z,10Z,13Z,16Z,19Z)); PE(18:1(9Z)/22:6(4Z,7Z,10Z,13Z,16Z,19Z)); PE(18:1(9Z)/24:0); PE(18:1(9Z)/24:1(15Z)); PE(18:1(9Z)/P-16:0); PE(18:1(9Z)/P-18:0); PE(18:1(9Z)/P-18:1(11Z)); PE(18:1(9Z)/P-18:1(9Z)); PE(18:2(9Z,12Z)/14:0); PE(18:2(9Z,12Z)/14:1(9Z)); PE(18:2(9Z,12Z)/15:0); PE(18:2(9Z,12Z)/16:0); PE(18:2(9Z,12Z)/16:1(9Z)); PE(18:2(9Z,12Z)/18:0); PE(18:2(9Z,12Z)/18:1(11Z)); PE(18:2(9Z,12Z)/18:1(9Z)); PE(18:2(9Z,12Z)/18:2(9Z,12Z)); PE(18:2(9Z,12Z)/18:3(6Z,9Z,12Z)); PE(18:2(9Z,12Z)/18:3(9Z,12Z,15Z)); PE(18:2(9Z,12Z)/18:4(6Z,9Z,12Z,15Z)); PE(18:2(9Z,12Z)/20:0); PE(18:2(9Z,12Z)/20:1(11Z)); PE(18:2(9Z,12Z)/20:2(11Z,14Z)); PE(18:2(9Z,12Z)/20:3(5Z,8Z,11Z)); PE(18:2(9Z,12Z)/20:3(8Z,11Z,14Z)); PE(18:2(9Z,12Z)/20:4(5Z,8Z,11Z,14Z)); PE(18:2(9Z,12Z)/20:4(8Z,11Z,14Z,17Z)); PE(18:2(9Z,12Z)/20:5(5Z,8Z,11Z,14Z,17Z)); PE(18:2(9Z,12Z)/22:0); PE(18:2(9Z,12Z)/22:1(13Z)); PE(18:2(9Z,12Z)/22:2(13Z,16Z)); PE(18:2(9Z,12Z)/22:4(7Z,10Z,13Z,16Z)); PE(18:2(9Z,12Z)/22:5(4Z,7Z,10Z,13Z,16Z)); PE(18:2(9Z,12Z)/22:5(7Z,10Z,13Z,16Z,19Z)); PE(18:2(9Z,12Z)/22:6(4Z,7Z,10Z,13Z,16Z,19Z)); PE(18:2(9Z,12Z)/24:0); PE(18:2(9Z,12Z)/24:1(15Z)); PE(18:2(9Z,12Z)/P-16:0); PE(18:2(9Z,12Z)/P-18:0); PE(18:2(9Z,12Z)/P-18:1(11Z)); PE(18:2(9Z,12Z)/P-18:1(9Z)); PE(18:3(6Z,9Z,12Z)/14:0); PE(18:3(6Z,9Z,12Z)/14:1(9Z)); PE(18:3(6Z,9Z,12Z)/15:0); PE(18:3(6Z,9Z,12Z)/16:0); PE(18:3(6Z,9Z,12Z)/16:1(9Z)); PE(18:3(6Z,9Z,12Z)/18:0); PE(18:3(6Z,9Z,12Z)/18:1(11Z)); PE(18:3(6Z,9Z,12Z)/18:1(9Z)); PE(18:3(6Z,9Z,12Z)/18:2(9Z,12Z)); PE(18:3(6Z,9Z,12Z)/18:3(6Z,9Z,12Z)); PE(18:3(6Z,9Z,12Z)/18:3(9Z,12Z,15Z)); PE(18:3(6Z,9Z,12Z)/18:4(6Z,9Z,12Z,15Z)); PE(18:3(6Z,9Z,12Z)/20:0); PE(18:3(6Z,9Z,12Z)/20:1(11Z)); PE(18:3(6Z,9Z,12Z)/20:2(11Z,14Z)); PE(18:3(6Z,9Z,12Z)/20:3(5Z,8Z,11Z)); PE(18:3(6Z,9Z,12Z)/20:3(8Z,11Z,14Z)); PE(18:3(6Z,9Z,12Z)/20:4(5Z,8Z,11Z,14Z)); PE(18:3(6Z,9Z,12Z)/20:4(8Z,11Z,14Z,17Z)); PE(18:3(6Z,9Z,12Z)/20:5(5Z,8Z,11Z,14Z,17Z)); PE(18:3(6Z,9Z,12Z)/22:0); PE(18:3(6Z,9Z,12Z)/22:1(13Z)); PE(18:3(6Z,9Z,12Z)/22:2(13Z,16Z)); PE(18:3(6Z,9Z,12Z)/22:4(7Z,10Z,13Z,16Z)); PE(18:3(6Z,9Z,12Z)/22:5(4Z,7Z,10Z,13Z,16Z)); PE(18:3(6Z,9Z,12Z)/22:5(7Z,10Z,13Z,16Z,19Z)); PE(18:3(6Z,9Z,12Z)/22:6(4Z,7Z,10Z,13Z,16Z,19Z)); PE(18:3(6Z,9Z,12Z)/24:0); PE(18:3(6Z,9Z,12Z)/24:1(15Z)); PE(18:3(6Z,9Z,12Z)/P-16:0); PE(18:3(6Z,9Z,12Z)/P-18:0); PE(18:3(6Z,9Z,12Z)/P-18:1(11Z)); PE(18:3(6Z,9Z,12Z)/P-18:1(9Z)); PE(18:3(9Z,12Z,15Z)/14:0); PE(18:3(9Z,12Z,15Z)/14:1(9Z)); PE(18:3(9Z,12Z,15Z)/15:0); PE(18:3(9Z,12Z,15Z)/16:0); PE(18:3(9Z,12Z,15Z)/16:1(9Z)); PE(18:3(9Z,12Z,15Z)/18:0); PE(18:3(9Z,12Z,15Z)/18:1(11Z)); PE(18:3(9Z,12Z,15Z)/18:1(9Z)); PE(18:3(9Z,12Z,15Z)/18:2(9Z,12Z)); PE(18:3(9Z,12Z,15Z)/18:3(6Z,9Z,12Z)); PE(18:3(9Z,12Z,15Z)/18:3(9Z,12Z,15Z)); PE(18:3(9Z,12Z,15Z)/18:4(6Z,9Z,12Z,15Z)); PE(18:3(9Z,12Z,15Z)/20:0); PE(18:3(9Z,12Z,15Z)/20:1(11Z)); PE(18:3(9Z,12Z,15Z)/20:2(11Z,14Z)); PE(18:3(9Z,12Z,15Z)/20:3(5Z,8Z,11Z)); PE(18:3(9Z,12Z,15Z)/20:3(8Z,11Z,14Z)); PE(18:3(9Z,12Z,15Z)/20:4(5Z,8Z,11Z,14Z)); PE(18:3(9Z,12Z,15Z)/20:4(8Z,11Z,14Z,17Z)); PE(18:3(9Z,12Z,15Z)/20:5(5Z,8Z,11Z,14Z,17Z)); PE(18:3(9Z,12Z,15Z)/22:0); PE(18:3(9Z,12Z,15Z)/22:1(13Z)); PE(18:3(9Z,12Z,15Z)/22:2(13Z,16Z)); PE(18:3(9Z,12Z,15Z)/22:4(7Z,10Z,13Z,16Z)); PE(18:3(9Z,12Z,15Z)/22:5(4Z,7Z,10Z,13Z,16Z)); PE(18:3(9Z,12Z,15Z)/22:5(7Z,10Z,13Z,16Z,19Z)); PE(18:3(9Z,12Z,15Z)/22:6(4Z,7Z,10Z,13Z,16Z,19Z)); PE(18:3(9Z,12Z,15Z)/24:0); PE(18:3(9Z,12Z,15Z)/24:1(15Z)); PE(18:3(9Z,12Z,15Z)/P-16:0); PE(18:3(9Z,12Z,15Z)/P-18:0); PE(18:3(9Z,12Z,15Z)/P-18:1(11Z)); PE(18:3(9Z,12Z,15Z)/P-18:1(9Z)); PE(18:4(6Z,9Z,12Z,15Z)/14:0); PE(18:4(6Z,9Z,12Z,15Z)/14:1(9Z)); PE(18:4(6Z,9Z,12Z,15Z)/15:0); PE(18:4(6Z,9Z,12Z,15Z)/16:0); PE(18:4(6Z,9Z,12Z,15Z)/16:1(9Z)); PE(18:4(6Z,9Z,12Z,15Z)/18:0); PE(18:4(6Z,9Z,12Z,15Z)/18:1(11Z)); PE(18:4(6Z,9Z,12Z,15Z)/18:1(9Z)); PE(18:4(6Z,9Z,12Z,15Z)/18:2(9Z,12Z)); PE(18:4(6Z,9Z,12Z,15Z)/18:3(6Z,9Z,12Z)); PE(18:4(6Z,9Z,12Z,15Z)/18:3(9Z,12Z,15Z)); PE(18:4(6Z,9Z,12Z,15Z)/18:4(6Z,9Z,12Z,15Z)); PE(18:4(6Z,9Z,12Z,15Z)/20:0); PE(18:4(6Z,9Z,12Z,15Z)/20:1(11Z)); PE(18:4(6Z,9Z,12Z,15Z)/20:2(11Z,14Z)); PE(18:4(6Z,9Z,12Z,15Z)/20:3(5Z,8Z,11Z)); PE(18:4(6Z,9Z,12Z,15Z)/20:3(8Z,11Z,14Z)); PE(18:4(6Z,9Z,12Z,15Z)/20:4(5Z,8Z,11Z,14Z)); PE(18:4(6Z,9Z,12Z,15Z)/20:4(8Z,11Z,14Z,17Z)); PE(18:4(6Z,9Z,12Z,15Z)/20:5(5Z,8Z,11Z,14Z,17Z)); PE(18:4(6Z,9Z,12Z,15Z)/22:0); PE(18:4(6Z,9Z,12Z,15Z)/22:1(13Z)); PE(18:4(6Z,9Z,12Z,15Z)/22:2(13Z,16Z)); PE(18:4(6Z,9Z,12Z,15Z)/22:4(7Z,10Z,13Z,16Z)); PE(18:4(6Z,9Z,12Z,15Z)/22:5(4Z,7Z,10Z,13Z,16Z)); PE(18:4(6Z,9Z,12Z,15Z)/22:5(7Z,10Z,13Z,16Z,19Z)); PE(18:4(6Z,9Z,12Z,15Z)/22:6(4Z,7Z,10Z,13Z,16Z,19Z)); PE(18:4(6Z,9Z,12Z,15Z)/24:0); PE(18:4(6Z,9Z,12Z,15Z)/24:1(15Z)); PE(18:4(6Z,9Z,12Z,15Z)/P-16:0); PE(18:4(6Z,9Z,12Z,15Z)/P-18:0); PE(18:4(6Z,9Z,12Z,15Z)/P-18:1(11Z)); PE(18:4(6Z,9Z,12Z,15Z)/P-18:1(9Z)); PE(20:0/14:0); PE(20:0/14:1(9Z)); PE(20:0/15:0); PE(20:0/16:0); PE(20:0/16:1(9Z)); PE(20:0/18:0); PE(20:0/18:1(11Z)); PE(20:0/18:1(9Z)); PE(20:0/18:2(9Z,12Z)); PE(20:0/18:3(6Z,9Z,12Z)); PE(20:0/18:3(9Z,12Z,15Z)); PE(20:0/18:4(6Z,9Z,12Z,15Z)); PE(20:0/20:0); PE(20:0/20:1(11Z)); PE(20:0/20:2(11Z,14Z)); PE(20:0/20:3(5Z,8Z,11Z)); PE(20:0/20:3(8Z,11Z,14Z)); PE(20:0/20:4(5Z,8Z,11Z,14Z)); PE(20:0/20:4(8Z,11Z,14Z,17Z)); PE(20:0/20:5(5Z,8Z,11Z,14Z,17Z)); PE(20:0/22:0); PE(20:0/22:1(13Z)); PE(20:0/22:2(13Z,16Z)); PE(20:0/22:4(7Z,10Z,13Z,16Z)); PE(20:0/22:5(4Z,7Z,10Z,13Z,16Z)); PE(20:0/22:5(7Z,10Z,13Z,16Z,19Z)); PE(20:0/22:6(4Z,7Z,10Z,13Z,16Z,19Z)); PE(20:0/24:0); PE(20:0/24:1(15Z)); PE(20:0/P-16:0); PE(20:0/P-18:0); PE(20:0/P-18:1(11Z)); PE(20:0/P-18:1(9Z)); PE(20:1(11Z)/14:0); PE(20:1(11Z)/14:1(9Z)); PE(20:1(11Z)/15:0); PE(20:1(11Z)/16:0); PE(20:1(11Z)/16:1(9Z)); PE(20:1(11Z)/18:0); PE(20:1(11Z)/18:1(11Z)); PE(20:1(11Z)/18:1(9Z)); PE(20:1(11Z)/18:2(9Z,12Z)); PE(20:1(11Z)/18:3(6Z,9Z,12Z)); PE(20:1(11Z)/18:3(9Z,12Z,15Z)); PE(20:1(11Z)/18:4(6Z,9Z,12Z,15Z)); PE(20:1(11Z)/20:0); PE(20:1(11Z)/20:1(11Z)); PE(20:1(11Z)/20:2(11Z,14Z)); PE(20:1(11Z)/20:3(5Z,8Z,11Z)); PE(20:1(11Z)/20:3(8Z,11Z,14Z)); PE(20:1(11Z)/20:4(5Z,8Z,11Z,14Z)); PE(20:1(11Z)/20:4(8Z,11Z,14Z,17Z)); PE(20:1(11Z)/20:5(5Z,8Z,11Z,14Z,17Z)); PE(20:1(11Z)/22:0); PE(20:1(11Z)/22:1(13Z)); PE(20:1(11Z)/22:2(13Z,16Z)); PE(20:1(11Z)/22:4(7Z,10Z,13Z,16Z)); PE(20:1(11Z)/22:5(4Z,7Z,10Z,13Z,16Z)); PE(20:1(11Z)/22:5(7Z,10Z,13Z,16Z,19Z)); PE(20:1(11Z)/22:6(4Z,7Z,10Z,13Z,16Z,19Z)); PE(20:1(11Z)/24:0); PE(20:1(11Z)/24:1(15Z)); PE(20:1(11Z)/P-16:0); PE(20:1(11Z)/P-18:0); PE(20:1(11Z)/P-18:1(11Z)); PE(20:1(11Z)/P-18:1(9Z)); PE(20:2(11Z,14Z)/14:0); PE(20:2(11Z,14Z)/14:1(9Z)); PE(20:2(11Z,14Z)/15:0); PE(20:2(11Z,14Z)/16:0); PE(20:2(11Z,14Z)/16:1(9Z)); PE(20:2(11Z,14Z)/18:0); PE(20:2(11Z,14Z)/18:1(11Z)); PE(20:2(11Z,14Z)/18:1(9Z)); PE(20:2(11Z,14Z)/18:2(9Z,12Z)); PE(20:2(11Z,14Z)/18:3(6Z,9Z,12Z)); PE(20:2(11Z,14Z)/18:3(9Z,12Z,15Z)); PE(20:2(11Z,14Z)/18:4(6Z,9Z,12Z,15Z)); PE(20:2(11Z,14Z)/20:0); PE(20:2(11Z,14Z)/20:1(11Z)); PE(20:2(11Z,14Z)/20:2(11Z,14Z)); PE(20:2(11Z,14Z)/20:3(5Z,8Z,11Z)); PE(20:2(11Z,14Z)/20:3(8Z,11Z,14Z)); PE(20:2(11Z,14Z)/20:4(5Z,8Z,11Z,14Z)); PE(20:2(11Z,14Z)/20:4(8Z,11Z,14Z,17Z)); PE(20:2(11Z,14Z)/20:5(5Z,8Z,11Z,14Z,17Z)); PE(20:2(11Z,14Z)/22:0); PE(20:2(11Z,14Z)/22:1(13Z)); PE(20:2(11Z,14Z)/22:2(13Z,16Z)); PE(20:2(11Z,14Z)/22:4(7Z,10Z,13Z,16Z)); PE(20:2(11Z,14Z)/22:5(4Z,7Z,10Z,13Z,16Z)); PE(20:2(11Z,14Z)/22:5(7Z,10Z,13Z,16Z,19Z)); PE(20:2(11Z,14Z)/22:6(4Z,7Z,10Z,13Z,16Z,19Z)); PE(20:2(11Z,14Z)/24:0); PE(20:2(11Z,14Z)/24:1(15Z)); PE(20:2(11Z,14Z)/P-16:0); PE(20:2(11Z,14Z)/P-18:0); PE(20:2(11Z,14Z)/P-18:1(11Z)); PE(20:2(11Z,14Z)/P-18:1(9Z)); PE(20:3(5Z,8Z,11Z)/14:0); PE(20:3(5Z,8Z,11Z)/14:1(9Z)); PE(20:3(5Z,8Z,11Z)/15:0); PE(20:3(5Z,8Z,11Z)/16:0); PE(20:3(5Z,8Z,11Z)/16:1(9Z)); PE(20:3(5Z,8Z,11Z)/18:0); PE(20:3(5Z,8Z,11Z)/18:1(11Z)); PE(20:3(5Z,8Z,11Z)/18:1(9Z)); PE(20:3(5Z,8Z,11Z)/18:2(9Z,12Z)); PE(20:3(5Z,8Z,11Z)/18:3(6Z,9Z,12Z)); PE(20:3(5Z,8Z,11Z)/18:3(9Z,12Z,15Z)); PE(20:3(5Z,8Z,11Z)/18:4(6Z,9Z,12Z,15Z)); PE(20:3(5Z,8Z,11Z)/20:0); PE(20:3(5Z,8Z,11Z)/20:1(11Z)); PE(20:3(5Z,8Z,11Z)/20:2(11Z,14Z)); PE(20:3(5Z,8Z,11Z)/20:3(5Z,8Z,11Z)); PE(20:3(5Z,8Z,11Z)/20:3(8Z,11Z,14Z)); PE(20:3(5Z,8Z,11Z)/20:4(5Z,8Z,11Z,14Z)); PE(20:3(5Z,8Z,11Z)/20:4(8Z,11Z,14Z,17Z)); PE(20:3(5Z,8Z,11Z)/20:5(5Z,8Z,11Z,14Z,17Z)); PE(20:3(5Z,8Z,11Z)/22:0); PE(20:3(5Z,8Z,11Z)/22:1(13Z)); PE(20:3(5Z,8Z,11Z)/22:2(13Z,16Z)); PE(20:3(5Z,8Z,11Z)/22:4(7Z,10Z,13Z,16Z)); PE(20:3(5Z,8Z,11Z)/22:5(4Z,7Z,10Z,13Z,16Z)); PE(20:3(5Z,8Z,11Z)/22:5(7Z,10Z,13Z,16Z,19Z)); PE(20:3(5Z,8Z,11Z)/22:6(4Z,7Z,10Z,13Z,16Z,19Z)); PE(20:3(5Z,8Z,11Z)/24:0); PE(20:3(5Z,8Z,11Z)/24:1(15Z)); PE(20:3(5Z,8Z,11Z)/P-16:0); PE(20:3(5Z,8Z,11Z)/P-18:0); PE(20:3(5Z,8Z,11Z)/P-18:1(11Z)); PE(20:3(5Z,8Z,11Z)/P-18:1(9Z)); PE(20:3(8Z,11Z,14Z)/14:0); PE(20:3(8Z,11Z,14Z)/14:1(9Z)); PE(20:3(8Z,11Z,14Z)/15:0); PE(20:3(8Z,11Z,14Z)/16:0); PE(20:3(8Z,11Z,14Z)/16:1(9Z)); PE(20:3(8Z,11Z,14Z)/18:0); PE(20:3(8Z,11Z,14Z)/18:1(11Z)); PE(20:3(8Z,11Z,14Z)/18:1(9Z)); PE(20:3(8Z,11Z,14Z)/18:2(9Z,12Z)); PE(20:3(8Z,11Z,14Z)/18:3(6Z,9Z,12Z)); PE(20:3(8Z,11Z,14Z)/18:3(9Z,12Z,15Z)); PE(20:3(8Z,11Z,14Z)/18:4(6Z,9Z,12Z,15Z)); PE(20:3(8Z,11Z,14Z)/20:0); PE(20:3(8Z,11Z,14Z)/20:1(11Z)); PE(20:3(8Z,11Z,14Z)/20:2(11Z,14Z)); PE(20:3(8Z,11Z,14Z)/20:3(5Z,8Z,11Z)); PE(20:3(8Z,11Z,14Z)/20:3(8Z,11Z,14Z)); PE(20:3(8Z,11Z,14Z)/20:4(5Z,8Z,11Z,14Z)); PE(20:3(8Z,11Z,14Z)/20:4(8Z,11Z,14Z,17Z)); PE(20:3(8Z,11Z,14Z)/20:5(5Z,8Z,11Z,14Z,17Z)); PE(20:3(8Z,11Z,14Z)/22:0); PE(20:3(8Z,11Z,14Z)/22:1(13Z)); PE(20:3(8Z,11Z,14Z)/22:2(13Z,16Z)); PE(20:3(8Z,11Z,14Z)/22:4(7Z,10Z,13Z,16Z)); PE(20:3(8Z,11Z,14Z)/22:5(4Z,7Z,10Z,13Z,16Z)); PE(20:3(8Z,11Z,14Z)/22:5(7Z,10Z,13Z,16Z,19Z)); PE(20:3(8Z,11Z,14Z)/22:6(4Z,7Z,10Z,13Z,16Z,19Z)); PE(20:3(8Z,11Z,14Z)/24:0); PE(20:3(8Z,11Z,14Z)/24:1(15Z)); PE(20:3(8Z,11Z,14Z)/P-16:0); PE(20:3(8Z,11Z,14Z)/P-18:0); PE(20:3(8Z,11Z,14Z)/P-18:1(11Z)); PE(20:3(8Z,11Z,14Z)/P-18:1(9Z)); PE(20:4(5Z,8Z,11Z,14Z)/14:0); PE(20:4(5Z,8Z,11Z,14Z)/14:1(9Z)); PE(20:4(5Z,8Z,11Z,14Z)/15:0); PE(20:4(5Z,8Z,11Z,14Z)/16:0); PE(20:4(5Z,8Z,11Z,14Z)/16:1(9Z)); PE(20:4(5Z,8Z,11Z,14Z)/18:0); PE(20:4(5Z,8Z,11Z,14Z)/18:1(11Z)); PE(20:4(5Z,8Z,11Z,14Z)/18:1(9Z)); PE(20:4(5Z,8Z,11Z,14Z)/18:2(9Z,12Z)); PE(20:4(5Z,8Z,11Z,14Z)/18:3(6Z,9Z,12Z)); PE(20:4(5Z,8Z,11Z,14Z)/18:3(9Z,12Z,15Z)); PE(20:4(5Z,8Z,11Z,14Z)/18:4(6Z,9Z,12Z,15Z)); PE(20:4(5Z,8Z,11Z,14Z)/20:0); PE(20:4(5Z,8Z,11Z,14Z)/20:1(11Z)); PE(20:4(5Z,8Z,11Z,14Z)/20:2(11Z,14Z)); PE(20:4(5Z,8Z,11Z,14Z)/20:3(5Z,8Z,11Z)); PE(20:4(5Z,8Z,11Z,14Z)/20:3(8Z,11Z,14Z)); PE(20:4(5Z,8Z,11Z,14Z)/20:4(5Z,8Z,11Z,14Z)); PE(20:4(5Z,8Z,11Z,14Z)/20:4(8Z,11Z,14Z,17Z)); PE(20:4(5Z,8Z,11Z,14Z)/20:5(5Z,8Z,11Z,14Z,17Z)); PE(20:4(5Z,8Z,11Z,14Z)/22:0); PE(20:4(5Z,8Z,11Z,14Z)/22:1(13Z)); PE(20:4(5Z,8Z,11Z,14Z)/22:2(13Z,16Z)); PE(20:4(5Z,8Z,11Z,14Z)/22:4(7Z,10Z,13Z,16Z)); PE(20:4(5Z,8Z,11Z,14Z)/22:5(4Z,7Z,10Z,13Z,16Z)); PE(20:4(5Z,8Z,11Z,14Z)/22:5(7Z,10Z,13Z,16Z,19Z)); PE(20:4(5Z,8Z,11Z,14Z)/22:6(4Z,7Z,10Z,13Z,16Z,19Z)); PE(20:4(5Z,8Z,11Z,14Z)/24:0); PE(20:4(5Z,8Z,11Z,14Z)/24:1(15Z)); PE(20:4(5Z,8Z,11Z,14Z)/P-16:0); PE(20:4(5Z,8Z,11Z,14Z)/P-18:0); PE(20:4(5Z,8Z,11Z,14Z)/P-18:1(11Z)); PE(20:4(5Z,8Z,11Z,14Z)/P-18:1(9Z)); PE(20:4(8Z,11Z,14Z,17Z)/14:0); PE(20:4(8Z,11Z,14Z,17Z)/14:1(9Z)); PE(20:4(8Z,11Z,14Z,17Z)/15:0); PE(20:4(8Z,11Z,14Z,17Z)/16:0); PE(20:4(8Z,11Z,14Z,17Z)/16:1(9Z)); PE(20:4(8Z,11Z,14Z,17Z)/18:0); PE(20:4(8Z,11Z,14Z,17Z)/18:1(11Z)); PE(20:4(8Z,11Z,14Z,17Z)/18:1(9Z)); PE(20:4(8Z,11Z,14Z,17Z)/18:2(9Z,12Z)); PE(20:4(8Z,11Z,14Z,17Z)/18:3(6Z,9Z,12Z)); PE(20:4(8Z,11Z,14Z,17Z)/18:3(9Z,12Z,15Z)); PE(20:4(8Z,11Z,14Z,17Z)/18:4(6Z,9Z,12Z,15Z)); PE(20:4(8Z,11Z,14Z,17Z)/20:0); PE(20:4(8Z,11Z,14Z,17Z)/20:1(11Z)); PE(20:4(8Z,11Z,14Z,17Z)/20:2(11Z,14Z)); PE(20:4(8Z,11Z,14Z,17Z)/20:3(5Z,8Z,11Z)); PE(20:4(8Z,11Z,14Z,17Z)/20:3(8Z,11Z,14Z)); PE(20:4(8Z,11Z,14Z,17Z)/20:4(5Z,8Z,11Z,14Z)); PE(20:4(8Z,11Z,14Z,17Z)/20:4(8Z,11Z,14Z,17Z)); PE(20:4(8Z,11Z,14Z,17Z)/20:5(5Z,8Z,11Z,14Z,17Z)); PE(20:4(8Z,11Z,14Z,17Z)/22:0); PE(20:4(8Z,11Z,14Z,17Z)/22:1(13Z)); PE(20:4(8Z,11Z,14Z,17Z)/22:2(13Z,16Z)); PE(20:4(8Z,11Z,14Z,17Z)/22:4(7Z,10Z,13Z,16Z)); PE(20:4(8Z,11Z,14Z,17Z)/22:5(4Z,7Z,10Z,13Z,16Z)); PE(20:4(8Z,11Z,14Z,17Z)/22:5(7Z,10Z,13Z,16Z,19Z)); PE(20:4(8Z,11Z,14Z,17Z)/22:6(4Z,7Z,10Z,13Z,16Z,19Z)); PE(20:4(8Z,11Z,14Z,17Z)/24:0); PE(20:4(8Z,11Z,14Z,17Z)/24:1(15Z)); PE(20:4(8Z,11Z,14Z,17Z)/P-16:0); PE(20:4(8Z,11Z,14Z,17Z)/P-18:0); PE(20:4(8Z,11Z,14Z,17Z)/P-18:1(11Z)); PE(20:4(8Z,11Z,14Z,17Z)/P-18:1(9Z)); PE(20:5(5Z,8Z,11Z,14Z,17Z)/14:0); PE(20:5(5Z,8Z,11Z,14Z,17Z)/14:1(9Z)); PE(20:5(5Z,8Z,11Z,14Z,17Z)/15:0); PE(20:5(5Z,8Z,11Z,14Z,17Z)/16:0); PE(20:5(5Z,8Z,11Z,14Z,17Z)/16:1(9Z)); PE(20:5(5Z,8Z,11Z,14Z,17Z)/18:0); PE(20:5(5Z,8Z,11Z,14Z,17Z)/18:1(11Z)); PE(20:5(5Z,8Z,11Z,14Z,17Z)/18:1(9Z)); PE(20:5(5Z,8Z,11Z,14Z,17Z)/18:2(9Z,12Z)); PE(20:5(5Z,8Z,11Z,14Z,17Z)/18:3(6Z,9Z,12Z)); PE(20:5(5Z,8Z,11Z,14Z,17Z)/18:3(9Z,12Z,15Z)); PE(20:5(5Z,8Z,11Z,14Z,17Z)/18:4(6Z,9Z,12Z,15Z)); PE(20:5(5Z,8Z,11Z,14Z,17Z)/20:0); PE(20:5(5Z,8Z,11Z,14Z,17Z)/20:1(11Z)); PE(20:5(5Z,8Z,11Z,14Z,17Z)/20:2(11Z,14Z)); PE(20:5(5Z,8Z,11Z,14Z,17Z)/20:3(5Z,8Z,11Z)); PE(20:5(5Z,8Z,11Z,14Z,17Z)/20:3(8Z,11Z,14Z)); PE(20:5(5Z,8Z,11Z,14Z,17Z)/20:4(5Z,8Z,11Z,14Z)); PE(20:5(5Z,8Z,11Z,14Z,17Z)/20:4(8Z,11Z,14Z,17Z)); PE(20:5(5Z,8Z,11Z,14Z,17Z)/20:5(5Z,8Z,11Z,14Z,17Z)); PE(20:5(5Z,8Z,11Z,14Z,17Z)/22:0); PE(20:5(5Z,8Z,11Z,14Z,17Z)/22:1(13Z)); PE(20:5(5Z,8Z,11Z,14Z,17Z)/22:2(13Z,16Z)); PE(20:5(5Z,8Z,11Z,14Z,17Z)/22:4(7Z,10Z,13Z,16Z)); PE(20:5(5Z,8Z,11Z,14Z,17Z)/22:5(4Z,7Z,10Z,13Z,16Z)); PE(20:5(5Z,8Z,11Z,14Z,17Z)/22:5(7Z,10Z,13Z,16Z,19Z)); PE(20:5(5Z,8Z,11Z,14Z,17Z)/22:6(4Z,7Z,10Z,13Z,16Z,19Z)); PE(20:5(5Z,8Z,11Z,14Z,17Z)/24:0); PE(20:5(5Z,8Z,11Z,14Z,17Z)/24:1(15Z)); PE(20:5(5Z,8Z,11Z,14Z,17Z)/P-16:0); PE(20:5(5Z,8Z,11Z,14Z,17Z)/P-18:0); PE(20:5(5Z,8Z,11Z,14Z,17Z)/P-18:1(11Z)); PE(20:5(5Z,8Z,11Z,14Z,17Z)/P-18:1(9Z)); PE(22:0/14:0); PE(22:0/14:1(9Z)); PE(22:0/15:0); PE(22:0/16:0); PE(22:0/16:1(9Z)); PE(22:0/18:0); PE(22:0/18:1(11Z)); PE(22:0/18:1(9Z)); PE(22:0/18:2(9Z,12Z)); PE(22:0/18:3(6Z,9Z,12Z)); PE(22:0/18:3(9Z,12Z,15Z)); PE(22:0/18:4(6Z,9Z,12Z,15Z)); PE(22:0/20:0); PE(22:0/20:1(11Z)); PE(22:0/20:2(11Z,14Z)); PE(22:0/20:3(5Z,8Z,11Z)); PE(22:0/20:3(8Z,11Z,14Z)); PE(22:0/20:4(5Z,8Z,11Z,14Z)); PE(22:0/20:4(8Z,11Z,14Z,17Z)); PE(22:0/20:5(5Z,8Z,11Z,14Z,17Z)); PE(22:0/22:0); PE(22:0/22:1(13Z)); PE(22:0/22:2(13Z,16Z)); PE(22:0/22:4(7Z,10Z,13Z,16Z)); PE(22:0/22:5(4Z,7Z,10Z,13Z,16Z)); PE(22:0/22:5(7Z,10Z,13Z,16Z,19Z)); PE(22:0/22:6(4Z,7Z,10Z,13Z,16Z,19Z)); PE(22:0/24:0); PE(22:0/24:1(15Z)); PE(22:0/P-16:0); PE(22:0/P-18:0); PE(22:0/P-18:1(11Z)); PE(22:0/P-18:1(9Z)); PE(22:1(13Z)/14:0); PE(22:1(13Z)/14:1(9Z)); PE(22:1(13Z)/15:0); PE(22:1(13Z)/16:0); PE(22:1(13Z)/16:1(9Z)); PE(22:1(13Z)/18:0); PE(22:1(13Z)/18:1(11Z)); PE(22:1(13Z)/18:1(9Z)); PE(22:1(13Z)/18:2(9Z,12Z)); PE(22:1(13Z)/18:3(6Z,9Z,12Z)); PE(22:1(13Z)/18:3(9Z,12Z,15Z)); PE(22:1(13Z)/18:4(6Z,9Z,12Z,15Z)); PE(22:1(13Z)/20:0); PE(22:1(13Z)/20:1(11Z)); PE(22:1(13Z)/20:2(11Z,14Z)); PE(22:1(13Z)/20:3(5Z,8Z,11Z)); PE(22:1(13Z)/20:3(8Z,11Z,14Z)); PE(22:1(13Z)/20:4(5Z,8Z,11Z,14Z)); PE(22:1(13Z)/20:4(8Z,11Z,14Z,17Z)); PE(22:1(13Z)/20:5(5Z,8Z,11Z,14Z,17Z)); PE(22:1(13Z)/22:0); PE(22:1(13Z)/22:1(13Z)); PE(22:1(13Z)/22:2(13Z,16Z)); PE(22:1(13Z)/22:4(7Z,10Z,13Z,16Z)); PE(22:1(13Z)/22:5(4Z,7Z,10Z,13Z,16Z)); PE(22:1(13Z)/22:5(7Z,10Z,13Z,16Z,19Z)); PE(22:1(13Z)/22:6(4Z,7Z,10Z,13Z,16Z,19Z)); PE(22:1(13Z)/24:0); PE(22:1(13Z)/24:1(15Z)); PE(22:1(13Z)/P-16:0); PE(22:1(13Z)/P-18:0); PE(22:1(13Z)/P-18:1(11Z)); PE(22:1(13Z)/P-18:1(9Z)); PE(22:2(13Z,16Z)/14:0); PE(22:2(13Z,16Z)/14:1(9Z)); PE(22:2(13Z,16Z)/15:0); PE(22:2(13Z,16Z)/16:0); PE(22:2(13Z,16Z)/16:1(9Z)); PE(22:2(13Z,16Z)/18:0); PE(22:2(13Z,16Z)/18:1(11Z)); PE(22:2(13Z,16Z)/18:1(9Z)); PE(22:2(13Z,16Z)/18:2(9Z,12Z)); PE(22:2(13Z,16Z)/18:3(6Z,9Z,12Z)); PE(22:2(13Z,16Z)/18:3(9Z,12Z,15Z)); PE(22:2(13Z,16Z)/18:4(6Z,9Z,12Z,15Z)); PE(22:2(13Z,16Z)/20:0); PE(22:2(13Z,16Z)/20:1(11Z)); PE(22:2(13Z,16Z)/20:2(11Z,14Z)); PE(22:2(13Z,16Z)/20:3(5Z,8Z,11Z)); PE(22:2(13Z,16Z)/20:3(8Z,11Z,14Z)); PE(22:2(13Z,16Z)/20:4(5Z,8Z,11Z,14Z)); PE(22:2(13Z,16Z)/20:4(8Z,11Z,14Z,17Z)); PE(22:2(13Z,16Z)/20:5(5Z,8Z,11Z,14Z,17Z)); PE(22:2(13Z,16Z)/22:0); PE(22:2(13Z,16Z)/22:1(13Z)); PE(22:2(13Z,16Z)/22:2(13Z,16Z)); PE(22:2(13Z,16Z)/22:4(7Z,10Z,13Z,16Z)); PE(22:2(13Z,16Z)/22:5(4Z,7Z,10Z,13Z,16Z)); PE(22:2(13Z,16Z)/22:5(7Z,10Z,13Z,16Z,19Z)); PE(22:2(13Z,16Z)/22:6(4Z,7Z,10Z,13Z,16Z,19Z)); PE(22:2(13Z,16Z)/24:0); PE(22:2(13Z,16Z)/24:1(15Z)); PE(22:2(13Z,16Z)/P-16:0); PE(22:2(13Z,16Z)/P-18:0); PE(22:2(13Z,16Z)/P-18:1(11Z)); PE(22:2(13Z,16Z)/P-18:1(9Z)); PE(22:4(7Z,10Z,13Z,16Z)/14:0)

Protein: N-acyl-phosphatidylethanolamine-hydrolyzing phospholipase D (gene NAPEPLD, UniProt Q6IQ20, HMDBP07303, locus 7q22.1); also called N-acyl phosphatidylethanolamine phospholipase D, NAPE-PLD, NAPE-hydrolyzing phospholipase D (part 1 of 13)